biotin biosynthesis from 8-amino-7-oxononanoate I in an organism or community that the file does not name
Subsystem of output_orthofinder_from_CFT073 (PaulineGHG/aucomana), a genome-scale metabolic model of an organism or community that the file does not name. It holds 4 reactions and 4 genes.

1. Adenosylmethionine-8-amino-7-oxononanoate aminotransferase
   S-adenosyl-L-methionine + (8S)-8-amino-7-oxononanoate ⇌ S-adenosyl-4-methylsulfanyl-2-oxobutanoate + (7R,8S)-diaminononanoate  (cytosol)
   Genes: SF0725

2. Putative dethiobiotin synthetase
   (7R,8S)-diaminononanoate + CO2 + ATP → dethiobiotin + phosphate + ADP + 3 H+  (cytosol)
   Genes: (SF0728) or (SF1614)

3. Biotin synthase
   S-adenosyl-L-methionine + a sulfurated + dethiobiotin + 2 a reduced [2Fe-2S] ferredoxin + H+ → an unsulfurated + 4,5-secobiotin + 5'-deoxyadenosine + L-methionine + 2 an oxidized [2Fe-2S] ferredoxin  (cytosol)
   Genes: SF0724

4. Biotin synthase
   S-adenosyl-L-methionine + 4,5-secobiotin → biotin + 5'-deoxyadenosine + L-methionine + H+  (cytosol)
   Genes: SF0724